Transport [c, ce] in Saccharomyces cerevisiae S288C
Subsystem of Model Exported from COBRA Toolbox (hongzhonglu/yeast_GEM_multi_omics_analysis), a genome-scale metabolic model of Saccharomyces cerevisiae S288C. It holds 33 reactions and 7 genes.

reaction | equation | compartment | EC | gene rule | PMID
ergosterol transport | ergosterol (s_0665) ⇌ ergosterol (s_0666) | cytoplasm | - | PDR11 [YIL013C] or AUS1 [YOR011W] | -
fecosterol transport | fecosterol (s_0699) ⇌ fecosterol (s_0700) | cytoplasm | - | PDR11 [YIL013C] or AUS1 [YOR011W] | -
(1->3)-beta-D-glucan transport | (1->3)-beta-D-glucan (s_0001) ⇌ (1->3)-beta-D-glucan (s_0002) | cytoplasm | - | - | -
choline transport | choline (s_0511) ⇌ choline (s_0512) | cytoplasm | - | HNM1 [YGL077C] or PNS1 [YOR161C] | -
zymosterol transport | zymosterol (s_1568) ⇌ zymosterol (s_1569) | cytoplasm | - | PDR11 [YIL013C] or AUS1 [YOR011W] | -
ATP transport, cytoplasm-cell envelope | ATP (s_0434) ⇌ ATP (s_2856) | cytoplasm | - | - | -
ADP transport, cytoplasm-cell envelope | ADP (s_0394) ⇌ ADP (s_3324) | cytoplasm | - | - | -
H+ transport, cytoplasm-cell envelope | H+ (s_0794) ⇌ H+ (s_0793) | cytoplasm | - | - | -
phosphate transport, cytoplasm-cell envelope | phosphate (s_1322) ⇌ phosphate (s_3536) | cytoplasm | - | PHO87 [YCR037C] or PHO90 [YJL198W] or PHO84 [YML123C] | -
palmitate transport, cell envelope-cytoplasm | palmitate (s_3463) ⇌ palmitate (s_1286) | cytoplasm | - | - | -
palmitoleate transport, cell envelope-cytoplasm | palmitoleate (s_3451) ⇌ palmitoleate (s_1293) | cytoplasm | - | - | -
stearate transport, cell envelope-cytoplasm | stearate (s_3464) ⇌ stearate (s_1449) | cytoplasm | - | - | -
oleate transport, cell envelope-cytoplasm | oleate (s_3459) ⇌ oleate (s_1260) | cytoplasm | - | - | -
icosanoyl-CoA transport, cell envelope-cytoplasm | icosanoyl-CoA (s_2861) ⇌ icosanoyl-CoA (s_2878) | cytoplasm | - | - | -
docosanoyl-CoA transport, cell envelope-cytoplasm | docosanoyl-CoA (s_2863) ⇌ docosanoyl-CoA (s_2880) | cytoplasm | - | - | -
tetracosanoyl-CoA transport, cell envelope-cytoplasm | tetracosanoyl-CoA (s_2865) ⇌ tetracosanoyl-CoA (s_1479) | cytoplasm | - | - | -
hexacosanoyl-CoA transport, cell envelope-cytoplasm | hexacosanoyl-CoA (s_2867) ⇌ hexacosanoyl-CoA (s_0816) | cytoplasm | - | - | -
1-phosphatidyl-1D-myo-inositol 4,5-bisphosphate (1-16:0, 2-16:1) transport, cell envelope-cytoplasm | 1-phosphatidyl-1D-myo-inositol 4,5-bisphosphate (1-16:0, 2-16:1) (s_3408) ⇌ 1-phosphatidyl-1D-myo-inositol 4,5-bisphosphate (1-16:0, 2-16:1) (s_3496) | cytoplasm | - | - | -
1-phosphatidyl-1D-myo-inositol 4,5-bisphosphate (1-16:1, 2-16:1) transport, cell envelope-cytoplasm | 1-phosphatidyl-1D-myo-inositol 4,5-bisphosphate (1-16:1, 2-16:1) (s_3409) ⇌ 1-phosphatidyl-1D-myo-inositol 4,5-bisphosphate (1-16:1, 2-16:1) (s_3499) | cytoplasm | - | - | -
1-phosphatidyl-1D-myo-inositol 4,5-bisphosphate (1-18:0, 2-16:1) transport, cell envelope-cytoplasm | 1-phosphatidyl-1D-myo-inositol 4,5-bisphosphate (1-18:0, 2-16:1) (s_3410) ⇌ 1-phosphatidyl-1D-myo-inositol 4,5-bisphosphate (1-18:0, 2-16:1) (s_3501) | cytoplasm | - | - | -
1-phosphatidyl-1D-myo-inositol 4,5-bisphosphate (1-18:1, 2-16:1) transport, cell envelope-cytoplasm | 1-phosphatidyl-1D-myo-inositol 4,5-bisphosphate (1-18:1, 2-16:1) (s_3411) ⇌ 1-phosphatidyl-1D-myo-inositol 4,5-bisphosphate (1-18:1, 2-16:1) (s_3503) | cytoplasm | - | - | -
1-phosphatidyl-1D-myo-inositol 4,5-bisphosphate (1-16:0, 2-18:1) transport, cell envelope-cytoplasm | 1-phosphatidyl-1D-myo-inositol 4,5-bisphosphate (1-16:0, 2-18:1) (s_3412) ⇌ 1-phosphatidyl-1D-myo-inositol 4,5-bisphosphate (1-16:0, 2-18:1) (s_3505) | cytoplasm | - | - | -
1-phosphatidyl-1D-myo-inositol 4,5-bisphosphate (1-16:1, 2-18:1) transport, cell envelope-cytoplasm | 1-phosphatidyl-1D-myo-inositol 4,5-bisphosphate (1-16:1, 2-18:1) (s_3413) ⇌ 1-phosphatidyl-1D-myo-inositol 4,5-bisphosphate (1-16:1, 2-18:1) (s_3507) | cytoplasm | - | - | -
1-phosphatidyl-1D-myo-inositol 4,5-bisphosphate (1-18:0, 2-18:1) transport, cell envelope-cytoplasm | 1-phosphatidyl-1D-myo-inositol 4,5-bisphosphate (1-18:0, 2-18:1) (s_3414) ⇌ 1-phosphatidyl-1D-myo-inositol 4,5-bisphosphate (1-18:0, 2-18:1) (s_3509) | cytoplasm | - | - | -
1-phosphatidyl-1D-myo-inositol 4,5-bisphosphate (1-18:1, 2-18:1) transport, cell envelope-cytoplasm | 1-phosphatidyl-1D-myo-inositol 4,5-bisphosphate (1-18:1, 2-18:1) (s_3415) ⇌ 1-phosphatidyl-1D-myo-inositol 4,5-bisphosphate (1-18:1, 2-18:1) (s_3511) | cytoplasm | - | - | -
1-phosphatidyl-1D-myo-inositol 4-phosphate (1-16:0, 2-16:1) transport, cell envelope-cytoplasm | 1-phosphatidyl-1D-myo-inositol 4-phosphate (1-16:0, 2-16:1) (s_3325) ⇌ 1-phosphatidyl-1D-myo-inositol 4-phosphate (1-16:0, 2-16:1) (s_3576) | cytoplasm | - | - | -
1-phosphatidyl-1D-myo-inositol 4-phosphate (1-16:1, 2-16:1) transport, cell envelope-cytoplasm | 1-phosphatidyl-1D-myo-inositol 4-phosphate (1-16:1, 2-16:1) (s_3327) ⇌ 1-phosphatidyl-1D-myo-inositol 4-phosphate (1-16:1, 2-16:1) (s_3577) | cytoplasm | - | - | -
1-phosphatidyl-1D-myo-inositol 4-phosphate (1-18:0, 2-16:1) transport, cell envelope-cytoplasm | 1-phosphatidyl-1D-myo-inositol 4-phosphate (1-18:0, 2-16:1) (s_3329) ⇌ 1-phosphatidyl-1D-myo-inositol 4-phosphate (1-18:0, 2-16:1) (s_3578) | cytoplasm | - | - | -
1-phosphatidyl-1D-myo-inositol 4-phosphate (1-18:1, 2-16:1) transport, cell envelope-cytoplasm | 1-phosphatidyl-1D-myo-inositol 4-phosphate (1-18:1, 2-16:1) (s_3331) ⇌ 1-phosphatidyl-1D-myo-inositol 4-phosphate (1-18:1, 2-16:1) (s_3579) | cytoplasm | - | - | -
1-phosphatidyl-1D-myo-inositol 4-phosphate (1-16:0, 2-18:1) transport, cell envelope-cytoplasm | 1-phosphatidyl-1D-myo-inositol 4-phosphate (1-16:0, 2-18:1) (s_3333) ⇌ 1-phosphatidyl-1D-myo-inositol 4-phosphate (1-16:0, 2-18:1) (s_3580) | cytoplasm | - | - | -
1-phosphatidyl-1D-myo-inositol 4-phosphate (1-16:1, 2-18:1) transport, cell envelope-cytoplasm | 1-phosphatidyl-1D-myo-inositol 4-phosphate (1-16:1, 2-18:1) (s_3335) ⇌ 1-phosphatidyl-1D-myo-inositol 4-phosphate (1-16:1, 2-18:1) (s_3581) | cytoplasm | - | - | -
1-phosphatidyl-1D-myo-inositol 4-phosphate (1-18:0, 2-18:1) transport, cell envelope-cytoplasm | 1-phosphatidyl-1D-myo-inositol 4-phosphate (1-18:0, 2-18:1) (s_3337) ⇌ 1-phosphatidyl-1D-myo-inositol 4-phosphate (1-18:0, 2-18:1) (s_3582) | cytoplasm | - | - | -
1-phosphatidyl-1D-myo-inositol 4-phosphate (1-18:1, 2-18:1) transport, cell envelope-cytoplasm | 1-phosphatidyl-1D-myo-inositol 4-phosphate (1-18:1, 2-18:1) (s_3339) ⇌ 1-phosphatidyl-1D-myo-inositol 4-phosphate (1-18:1, 2-18:1) (s_3583) | cytoplasm | - | - | -

Genes: PDR11, AUS1, HNM1, PNS1, PHO87, PHO90, PHO84